# Cardiolipin Biosynthesis CL(18:0/18:0/16:0/14:0) (SMP0289736)

Organism: Mus musculus
Category: Metabolite Pathway / Metabolic

## Description
Cardiolipin (CL) is an important component of the inner mitochondrial membrane where it constitutes about 20% of the total lipid composition. It is essential for the optimal function of numerous enzymes that are involved in mitochondrial energy metabolism (Wikipedia). Cardiolipin biosynthesis occurs mainly in the mitochondria, but there also exists an alternative synthesis route for CDP-diacylglycerol that takes place in the endoplasmic reticulum. This second route may supplement this pathway. All membrane-localized enzymes are coloured dark green in the image. First, dihydroxyacetone phosphate (or glycerone phosphate) from glycolysis is used by the cytosolic enzyme glycerol-3-phosphate dehydrogenase [NAD(+)] to synthesize sn-glycerol 3-phosphate. Second, the mitochondrial outer membrane enzyme glycerol-3-phosphate acyltransferase esterifies an acyl-group to the sn-1 position of sn-glycerol 3-phosphate to form 1-acyl-sn-glycerol 3-phosphate (lysophosphatidic acid or LPA). Third, the enzyme 1-acyl-sn-glycerol-3-phosphate acyltransferase converts LPA into phosphatidic acid (PA or 1,2-diacyl-sn-glycerol 3-phosphate) by esterifying an acyl-group to the sn-2 position of the glycerol backbone. PA is then transferred to the inner mitochondrial membrane to continue cardiolipin synthesis. Fourth, magnesium-dependent phosphatidate cytidylyltransferase catalyzes the conversion of PA into CDP-diacylglycerol. Fifth, CDP-diacylglycerol--glycerol-3-phosphate 3-phosphatidyltransferase synthesizes phosphatidylglycerophosphate (PGP). Sixth, phosphatidylglycerophosphatase and protein-tyrosine phosphatase dephosphorylates PGP to form phosphatidylglycerol (PG). Last, cardiolipin synthase catalyzes the synthesis of cardiolipin by transferring a phosphatidyl group from a second CDP-diacylglycerol to PG. It requires a divalent metal cation cofactor.

## References
PMID 3027100, PMID 3755721, PMID 3015943, PMID 1721057, PMID 16682971, PMID 16141072